# Cardiolipin Biosynthesis CL(14:1(9Z)/16:0/16:1(11Z)/22:1(9Z)) (PW011017)

Organism: Saccharomyces cerevisiae S288C
Source: YMDB

## Reactions of these enzymes among the pathway's metabolites
1. PA(14:1(9Z)/16:0) + Hydrogen Ion + Cytidine triphosphate => Pyrophosphate + CDP-DG(14:1(9Z)/16:0); enzyme: Phosphatidate cytidylyltransferase (CDS1), Phosphatidate cytidylyltransferase, mitochondrial (TAM41)
2. CDP-DG(14:1(9Z)/16:0) + Glycerol 3-phosphate => PGP(14:1(9Z)/16:0) + Hydrogen Ion + Cytidine monophosphate; enzyme: CDP-diacylglycerol--glycerol-3-phosphate 3-phosphatidyltransferase (PGS1)
3. PGP(14:1(9Z)/16:0) + Water => Phosphate + PG(14:1(9Z)/16:0); enzyme: Phosphatidylglycerophosphatase GEP4, mitochondrial (GEP4)
4. PG(14:1(9Z)/16:0) + CDP-DG(16:1(11Z)/22:1(9Z)) => Cytidine monophosphate + Hydrogen Ion + CL(14:1(9Z)/16:0/16:1(11Z)/22:1(9Z)); enzyme: Cardiolipin synthase (CRD1)
5. CL(14:1(9Z)/16:0/16:1(11Z)/22:1(9Z)) => 1-MLCL(0:0/16:0/16:0/16:0); enzyme: Cld1p (N1P9W4)
6. 2-MLCL(16:0/16:0/16:0/0:0) => CL(14:1(9Z)/16:0/16:1(11Z)/22:1(9Z)); enzyme: Taz1p (N1NWI7)

## Proteins
Probable 1-acyl-sn-glycerol-3-phosphate acyltransferase (SLC1, YDL052C, P33333); Glycerol-3-phosphate O-acyltransferase 1 (GPT1, YBL011W, P32784); Glycerol-3-phosphate O-acyltransferase 2 (GPT2, YKR067W, P36148); Lysophospholipid acyltransferase (ALE1, YOR175C, Q08548); CDP-diacylglycerol--glycerol-3-phosphate 3-phosphatidyltransferase (PGS1, YCL004W, P25578); Phosphatidate cytidylyltransferase (CDS1, YBR029C, P38221); Cardiolipin synthase (CRD1, YDL142C, Q07560); Lipase 5 (TGL5, YOR081C, Q12043); Lipase 4 (TGL4, YKR089C, P36165); Phosphatidylglycerophosphatase GEP4, mitochondrial (GEP4, YHR100C, P38812); Taz1p (N1NWI7); Cld1p (N1P9W4); Mitochondrial distribution and morphology protein 35 (MDM35, YKL053C-A, O60200); Mitochondrial distribution and morphology protein 10 (MDM10, YAL010C, P18409); Maintenance of mitochondrial morphology protein 1 (MMM1, YLL006W, P41800); Mitochondrial distribution and morphology protein 34 (MDM34, YGL219C, P53083); Phosphatidate cytidylyltransferase, mitochondrial (TAM41, YGR046W, P53230); Protein UPS1, mitochondrial (UPS1, YLR193C, Q05776); Lysophosphatidic acid:oleoyl-CoA acyltransferase 1 (LOA1, YPR139C, Q06508); Mitochondrial distribution and morphology protein 12 (MDM12, YOL009C, Q92328)

## Metabolites
Coenzyme A; Glycerol 3-phosphate; Pyrophosphate; LPA(16:0/0:0); Cytidine triphosphate; Palmityl-CoA; Dihydroxyacetone phosphate; Cytidine monophosphate; NADPH; NADP; hexadec-2-enoyl-CoA; palmitoyl-CoA; hydron; water; phosphate; PA(14:1(9Z)/16:0); PA(16:0/16:1(9Z)); CL(14:1(9Z)/16:0/16:1(11Z)/22:1(9Z)); 1-MLCL(0:0/16:0/16:0/16:0); 2-MLCL(16:0/16:0/16:0/0:0); CDP-DG(14:1(9Z)/16:0); CDP-DG(16:1(11Z)/22:1(9Z)); PGP(14:1(9Z)/16:0); PG(14:1(9Z)/16:0); Glycerone phosphate